One subsystem of IGROV1_Zielinski_2017_core (PhysiCelldFBA/dfba_sbml_models), a genome-scale metabolic model of Homo sapiens: 38 reactions and 52 genes.
The model file names no subsystems; reactions are grouped by the subsystem or pathway that their identifiers have in BiGG, VMH, KEGG or MetaCyc, so a group may be only a fragment of its pathway.

reaction | equation | compartment | EC | gene rule | PMID
L-alanine reversible transport via proton symport | L-Alanine [extracellular space] + H+ [extracellular space] <=> L-Alanine [cytosol] + H+ [cytosol] | several | - | SLC36A1 | -
L-arginine transport in via sodium symport | L-Arginine [extracellular space] + Sodium [extracellular space] <=> L-Arginine [cytosol] + Sodium [cytosol] | several | - | SLC6A14 | -
L-asparagine transport in via sodium symport | L-Asparagine [extracellular space] + Sodium [extracellular space] <=> L-Asparagine [cytosol] + Sodium [cytosol] | several | - | SLC6A14 or SLC38A4 or SLC38A2 or SLC38A1 | -
choline, sodium cotransport | Choline [extracellular space] + Sodium [extracellular space] <=> Choline [cytosol] + Sodium [cytosol] | several | - | SLC5A7 | -
citrate transport via sodium symport | Citrate [extracellular space] + 2 Sodium [extracellular space] <=> Citrate [cytosol] + 2 Sodium [cytosol] | several | - | SLC13A2 | -
CO2 transporter via diffusion | CO2 [extracellular space] <=> CO2 [cytosol] | several | - | - | -
L-glutamine reversible transport via sodium symport | L-Glutamine [extracellular space] + Sodium [extracellular space] => L-Glutamine [cytosol] + Sodium [cytosol] | several | - | SLC6A14 or SLC38A4 or SLC38A2 or SLC38A1 | -
glycine reversible transport via proton symport | Glycine [extracellular space] + H+ [extracellular space] <=> Glycine [cytosol] + H+ [cytosol] | several | - | SLC36A1 | -
glycine transport via sodium symport | Glycine [extracellular space] + Sodium [extracellular space] => Glycine [cytosol] + Sodium [cytosol] | several | - | SLC6A14 or SLC38A4 or SLC38A2 or SLC38A1 | -
H2O transport via diffusion | H2O [extracellular space] <=> H2O [cytosol] | several | - | SLC5A1 | -
L-isoleucine transport in via sodium symport | L-Isoleucine [extracellular space] + Sodium [extracellular space] => L-Isoleucine [cytosol] + Sodium [cytosol] | several | - | SLC6A14 | -
L-lactate reversible transport via proton symport | H+ [extracellular space] + L-Lactate [extracellular space] <=> H+ [cytosol] + L-Lactate [cytosol] | several | - | SLC16A1 or SLC16A7 or SLC16A8 or SLC16A3 | -
L-leucine transport in via sodium symport | L-Leucine [extracellular space] + Sodium [extracellular space] => L-Leucine [cytosol] + Sodium [cytosol] | several | - | SLC6A14 or SLC3A2 or SLC38A4 or SLC38A1 or SLC7A1 or SLC7A2 or SLC7A3 | -
L-lysine transport in via sodium symport | L-Lysine [extracellular space] + Sodium [extracellular space] => L-Lysine [cytosol] + Sodium [cytosol] | several | - | SLC6A14 or SLC22A5 | -
sodium transport (uniport) | Sodium [extracellular space] => Sodium [cytosol] | several | - | SLC5A3 or SLC5A5 or SLC5A1 | -
sodium proton antiporter (H:NA is 1:1) | Sodium [cytosol] + H+ [extracellular space] <=> H+ [cytosol] + Sodium [extracellular space] | several | - | SLC9A2 or SLC9A3 or SLC9A4 or SLC9A5 or SLC9A1 | -
Na+-K+-Cl- cotransport (NH4+) | 2 Chloride [extracellular space] + Sodium [extracellular space] + Ammonium [extracellular space] <=> 2 Chloride [cytosol] + Sodium [cytosol] + Ammonium [cytosol] | several | - | SLC12A1 or SLC12A2 | -
K+-Cl- cotransport | Chloride [extracellular space] + potassium [extracellular space] <=> Chloride [cytosol] + potassium [cytosol] | several | - | SLC12A5 or SLC12A4 or SLC12A6 or SLC12A7 | -
Na+-K+-Cl- cotransport | 2 Chloride [extracellular space] + potassium [extracellular space] + Sodium [extracellular space] <=> 2 Chloride [cytosol] + potassium [cytosol] + Sodium [cytosol] | several | - | SLC12A1 or SLC12A2 | -
L-aspartate transport via Na, H symport and K antiport | potassium [cytosol] + L-Aspartate [extracellular space] + H+ [extracellular space] + 3 Sodium [extracellular space] => L-Aspartate [cytosol] + H+ [cytosol] + 3 Sodium [cytosol] + potassium [extracellular space] | several | - | SLC1A1 or SLC1A2 or SLC1A3 or SLC1A6 or SLC1A7 | -
Diffusion of aspartate into blood | L-Aspartate [cytosol] => L-Aspartate [extracellular space] | several | - | - | -
Na+/K+ exchanging ATPase | ATP [cytosol] + H2O [cytosol] + Sodium [cytosol] + potassium [extracellular space] => ADP [cytosol] + H+ [cytosol] + potassium [cytosol] + Phosphate [cytosol] + Sodium [extracellular space] | several | 3.6.3.9 | (ATP1B1 and ATP1A3) or (ATP1A2 and ATP1B4) or (ATP1B3 and ATP1A1) or (ATP1B1 and ATP1A4) or (ATP1B2 and ATP1A3) or (ATP1B2 and ATP1A1) or (ATP1B2 and ATP1A2) or (ATP1B1 and ATP1A1) or (ATP1B4 and ATP1A1) or (ATP1A4 and ATP1B4) or (ATP1B1 and ATP1A2) | -
Glutamate transport via Na, H symport and K antiport | potassium [cytosol] + L-Glutamate [extracellular space] + H+ [extracellular space] + 3 Sodium [extracellular space] => L-Glutamate [cytosol] + H+ [cytosol] + 3 Sodium [cytosol] + potassium [extracellular space] | several | - | SLC1A1 or SLC1A2 or SLC1A3 or SLC1A6 or SLC1A7 | -
L-glutamate secretion via secretory vesicle (ATP driven) | ATP [cytosol] + L-Glutamate [cytosol] + H2O [cytosol] => ADP [cytosol] + H+ [cytosol] + Phosphate [cytosol] + L-Glutamate [extracellular space] | several | 3.6.3.21 | SLC17A6 or SLC17A7 or SLC17A8 | -
o2 transport (diffusion) | O2 [extracellular space] <=> O2 [cytosol] | several | - | - | -
L-phenylalanine transport in via sodium symport | Sodium [extracellular space] + L-Phenylalanine [extracellular space] => Sodium [cytosol] + L-Phenylalanine [cytosol] | several | - | SLC6A14 or SLC38A4 or SLC38A2 or SLC38A1 or SLC7A1 or SLC7A2 or SLC7A3 | -
phosphate mitochondrial transport via proton symport | 2 H+ [cytosol] + Phosphate [cytosol] <=> 2 H+ [mitochondrion] + Phosphate [mitochondrion] | several | - | - | -
phosphate transport in/out via Na+ symporter | 1.5 Sodium [extracellular space] + Phosphate [extracellular space] <=> 1.5 Sodium [cytosol] + Phosphate [cytosol] | several | - | SLC20A1 or SLC20A2 | -
L-proline reversible transport via proton symport | H+ [extracellular space] + L-Proline [extracellular space] <=> H+ [cytosol] + L-Proline [cytosol] | several | - | SLC36A1 | -
Na+/Proline-L symporter | Sodium [extracellular space] + L-Proline [extracellular space] => Sodium [cytosol] + L-Proline [cytosol] | several | - | SLC38A4 or SLC38A2 or SLC38A1 | -
L-serine via sodium symport | Sodium [extracellular space] + L-Serine [extracellular space] <=> Sodium [cytosol] + L-Serine [cytosol] | several | - | SLC6A14 or SLC38A4 or SLC38A2 or SLC38A1 | -
L-threonine  via sodium symport | Sodium [extracellular space] + L-Threonine [extracellular space] => Sodium [cytosol] + L-Threonine [cytosol] | several | - | SLC6A14 or SLC38A2 or SLC38A1 | -
L-tryptophan transport in via sodium symport | Sodium [extracellular space] + L-Tryptophan [extracellular space] => Sodium [cytosol] + L-Tryptophan [cytosol] | several | - | SLC6A14 | -
L-tyrosine transport in via sodium symport | Sodium [extracellular space] + L-Tyrosine [extracellular space] => Sodium [cytosol] + L-Tyrosine [cytosol] | several | - | SLC6A14 | -
Urea transport via facilitate diffusion | Urea [extracellular space] <=> Urea [cytosol] | several | - | SLC14A1 or SLC14A2 or SLC5A5 or SLC5A1 | -
L-valine transport in via sodium symport | Sodium [extracellular space] + L-Valine [extracellular space] => Sodium [cytosol] + L-Valine [cytosol] | several | - | SLC6A14 | -
chloride transport via bicarbonate countertransport (2:1) | Bicarbonate [cytosol] + 2 Chloride [extracellular space] => 2 Chloride [cytosol] + Bicarbonate [extracellular space] | several | - | SLC26A6 or SLC26A6 or SLC26A6 | -
bicarbonate transport (Na/HCO3 cotransport) | Bicarbonate [extracellular space] + Sodium [extracellular space] <=> Bicarbonate [cytosol] + Sodium [cytosol] | several | - | SLC4A7 | -

Genes: SLC36A1, SLC6A14, SLC38A4, SLC38A2, SLC38A1, SLC1A1, SLC1A2, SLC1A3, SLC1A6, SLC1A7, SLC5A7, SLC13A2, SLC26A6, SLC17A6, SLC17A7, SLC17A8, SLC5A1, SLC4A7, SLC12A5, SLC12A4, SLC12A6, SLC12A7, SLC16A1, SLC16A7, SLC16A8, SLC16A3, SLC3A2, SLC7A1, SLC7A2, SLC7A3, SLC22A5, SLC5A3, SLC5A5, SLC9A2, SLC9A3, SLC9A4, SLC9A5, SLC9A1, SLC12A1, SLC12A2, ATP1B1, ATP1A3, ATP1A2, ATP1B4, ATP1B3, ATP1A1, ATP1A4, ATP1B2, SLC20A1, SLC20A2, SLC14A1, SLC14A2

Subsystem: Transport, extracellular